Methane metabolism in Mycobacterium szulgai
Subsystem of 1787.14 (emmamglass/ProbioticsAndWomensHealth), a genome-scale metabolic model of Mycobacterium szulgai. It holds 20 reactions and 41 genes.
The model file names no subsystems; reactions are grouped by the subsystem or pathway that their identifiers have in BiGG, VMH, KEGG or MetaCyc, so a group may be only a fragment of its pathway.
Gene identifiers with a prefix, such as myo:OEM_12380, appear to be sequence matches in KEGG and can belong to other species.

- H2O + 2 S-Adenosyl-L-methionine + p-hydroxyphenylpyruvate + 4--1-D-Ribitylamino-5-aminouracil => Oxalate + 2 5'-Deoxyadenosine + 7,8-didemethyl-8-hydroxy-5-deazariboflavin + NH3 + 2 L-Methionine + 3 H+ in the cytosol. 4-hydroxyphenylpyruvate:5-amino-6-(D-ribitylamino)uracil 4-hydroxybenzyltransferase (EC 2.5.1.77), encoded by myo:OEM_12380.
- 7,8-didemethyl-8-hydroxy-5-deazariboflavin + lactyl-(2)-diphospho-(5')-guanosine => 10-[(2S,3S,4R)-5-{[(1S)-1-carboxylatoethyl phosphonato]oxy}-2,3,4-trihydroxypentyl]-8-hydroxy- 2,4-dioxo-2H,3H,4H,10H-pyrimido[4,5-b]quinolin-3-ide + H+ + GMP in the cytosol. (2S)-Lactyl-2-Diphospho-5'-Guanosine:7,8-Didemethyl-8-Hydroxy-5-Deazariboflavin Lactylphosphotransferase (EC 2.7.8.28), encoded by mkn:MKAN_21200.
- 10-[(2S,3S,4R)-5-{[(1S)-1-carboxylatoethyl phosphonato]oxy}-2,3,4-trihydroxypentyl]-8-hydroxy- 2,4-dioxo-2H,3H,4H,10H-pyrimido[4,5-b]quinolin-3-ide + L-Glutamate + GTP => Coenzyme F420-1 + Phosphate + GDP + H+ in the cytosol. L-glutamate:coenzyme F420-0 ligase (GDP-forming) (EC 6.3.2.31), encoded by rrd:RradSPS_0882 or mpa:MAP_3375.
- Coenzyme F420-1 + L-Glutamate + GTP => Phosphate + GDP + H+ + Coenzyme F420 in the cytosol. L-glutamate:coenzyme F420-1 ligase (GDP-forming) (EC 6.3.2.34), encoded by rrd:RradSPS_0882 or mpa:MAP_3375.
- Reduced coenzyme F420 + 5,10-Methylenetetrahydromethanopterin <=> Coenzyme F420 + 5-Methyl-H4MPT + H+ in the cytosol. 5,10-Methylenetetrahydromethanopterin:coenzyme-F420 oxidoreductase (EC 1.5.98.2, 1.5.99.11), encoded by scw:TU94_29965 or mhib:MHIB_00990 or npe:Natpe_0251 or sphd:HY78_07885 or mir:OCQ_28210 or gpo:GPOL_c36980 or gru:GCWB2_11310 or hru:Halru_2719 or myn:MyAD_02965 or haq:DU484_03660 or barc:AOA65_0782 or mchi:AN480_04710 or tcu:Tcur_2584 or gah:GAH_01105 or mphl:MPHLCCUG_03824.
- H+ + Coenzyme F420 + H2 <=> Reduced coenzyme F420 in the cytosol. Hydrogen:Coenzyme F420 Oxidoreductase (EC 1.12.98.1), encoded by mwo:MWSIV6_1688.
- Glycerone-phosphate + Glyceraldehyde3-phosphate <=> D-fructose-1,6-bisphosphate in the cytosol. Fructose-Bisphosphate Aldolase, Putative (EC 4.1.2.13), encoded by mkn:MKAN_17620 or mav:MAV_5271.
- ATP + D-fructose-6-phosphate <=> ADP + H+ + D-fructose-1,6-bisphosphate in the cytosol. Phosphofructokinase (EC 2.7.1.11), encoded by mkn:MKAN_23490 or mce:MCAN_20521.
- H2O + D-fructose-1,6-bisphosphate <=> Phosphate + D-fructose-6-phosphate in the cytosol. Fructose-1,6-Bisphosphatase, Putative / D-Fructose-1,6-Bisphosphate 1-Phosphohydrolase, Putative / Fbpase, Putative (EC 3.1.3.11), encoded by mmi:MMAR_4367.
- H4MPT + L-Serine <=> H2O + Glycine + 5,10-Methylenetetrahydromethanopterin in the cytosol. 5,10-methylenetetrahydromethanopterin:glycine hydroxymethyltransferase (EC 2.1.2.-, 2.1.2.1), encoded by myo:OEM_11320 or mnv:MNVI_06260.
- (2S)-2-(phosphonatooxy)propanoate + GTP <=> lactyl-(2)-diphospho-(5')-guanosine + PPi in the cytosol. GTP:2-phospho-L-lactate guanylyltransferase (EC 2.7.7.68), encoded by sfk:KY5_5735c or mtu:Rv2983.
- 2-Oxoadipate + H2O + Acetyl-CoA => (R)-(homo)2citrate + CoA + H+ in the cytosol. rxn11858 (EC 4.1.3.-), encoded by riv:Riv7116_1657.
- 2-Oxopimelate + H2O + Acetyl-CoA => (R)-(homo)3citrate + CoA + H+ in the cytosol. rxn11859 (EC 4.1.3.-), encoded by riv:Riv7116_1657.
- CO2 + 3 H+ + Reducedferredoxin <=> CO + H2O + Oxidizedferredoxin in the cytosol. carbon-monoxide,water:ferredoxin oxidoreductase (EC 1.2.7.4), encoded by fpl:Ferp_2563.
- L-Glutamate + Methanamine <=> N-Methyl-L-glutamate + NH3 in the cytosol. Methylamine:L-glutamate N-methyltransferase (EC 2.1.1.21), encoded by gah:GAH_01669.
- CoM-S-S-CoB + Dihydromethanophenazine <=> HTP + Methanophenazine + CoM in the cytosol. Coenzyme B:coenzyme M:methanophenazine oxidoreductase (EC 1.8.98.1), encoded by lacs:H4075_16130.
- S-(Hydroxymethyl)glutathione + NAD <=> S-Formylglutathione + NADH + H+ in the cytosol. RXN-2962 (EC 1.-.-.-, 1.1.1.284), encoded by gpo:GPOL_c28920 or bts:Btus_1061 or nco:AAW31_04245 or mpa:MAP_0595c.
- H2O + S-Formylglutathione <=> GSH + Formate + H+ in the cytosol. S-FORMYLGLUTATHIONE-HYDROLASE-RXN (EC 3.1.2.12), encoded by pfla:Pflav_041050 or ptx:ABW99_01160.
- GSH + Formaldehyde <=> S-(Hydroxymethyl)glutathione in the cytosol. S-(Hydroxymethyl)Glutathione Synthase (EC 4.4.1.22), encoded by mamo:A6B35_25035.
- NADP + Formate => NADPH + CO2 in the cytosol. Formate dehydrogenase (NADP+) (EC 1.17.1.10, 1.2.1.43), encoded by dgi:Desgi_3847.

Genes: gpo:GPOL_c28920, bts:Btus_1061, nco:AAW31_04245, mpa:MAP_0595c, scw:TU94_29965, mhib:MHIB_00990, npe:Natpe_0251, sphd:HY78_07885, mir:OCQ_28210, gpo:GPOL_c36980, gru:GCWB2_11310, hru:Halru_2719, myn:MyAD_02965, haq:DU484_03660, barc:AOA65_0782, mchi:AN480_04710, tcu:Tcur_2584, gah:GAH_01105, mphl:MPHLCCUG_03824, mamo:A6B35_25035, myo:OEM_12380, mkn:MKAN_17620, mav:MAV_5271, myo:OEM_11320, mnv:MNVI_06260, mkn:MKAN_23490, mce:MCAN_20521, sfk:KY5_5735c, mtu:Rv2983, riv:Riv7116_1657, dgi:Desgi_3847, rrd:RradSPS_0882, mpa:MAP_3375, fpl:Ferp_2563, gah:GAH_01669, mmi:MMAR_4367, mwo:MWSIV6_1688, lacs:H4075_16130, pfla:Pflav_041050, ptx:ABW99_01160, mkn:MKAN_21200